Thermotoga maritima MSB8 (ModelSEED/ProjectNotebooks): Amino sugar and nucleotide sugar metabolism
Organism: Thermotoga maritima MSB8
11 reactions and 10 genes.
The model file names no subsystems; reactions are grouped by the subsystem or pathway that their identifiers have in BiGG, VMH, KEGG or MetaCyc, so a group may be only a fragment of its pathway.

1. N-Acetyl-D-glucosamine-6-phosphate amidohydrolase (rxn01484), EC 3.5.1.25
   H2O + N-Acetyl-D-glucosamine 6-phosphate <=> D-Glucosamine phosphate + Acetate  (cytosol)
   Genes: peg_807

2. D-Glucosamine-6-phosphate ketol-isomerase(deaminating) (rxn00552), EC 3.5.99.6
   H2O + D-Glucosamine phosphate => D-fructose-6-phosphate + NH3  (cytosol)
   Genes: peg_806

3. D-Glucosamine 1-phosphate 1,6-phosphomutase (rxn01485), EC 5.4.2.10
   D-Glucosamine1-phosphate <=> D-Glucosamine phosphate  (cytosol)
   Genes: peg_183

4. Acetyl-CoA:D-glucosamine-1-phosphate N-acetyltransferase (rxn03638), EC 2.3.1.157
   D-Glucosamine1-phosphate + Acetyl-CoA => H+ + N-Acetyl-D-glucosamine1-phosphate + CoA  (cytosol)
   Genes: peg_1613

5. UTP:N-acetyl-alpha-D-glucosamine-1-phosphate uridylyltransferase (rxn00293), EC 2.7.7.23
   UTP + N-Acetyl-D-glucosamine1-phosphate <=> UDP-N-acetylglucosamine + PPi  (cytosol)
   Genes: peg_1613

6. UDP-N-acetyl-D-glucosamine 2-epimerase (rxn00292), EC 3.2.1.183, 5.1.3.14
   H2O + UDP-N-acetylglucosamine <=> UDP + N-Acetyl-D-mannosamine  (cytosol)
   Genes: peg_1024 or peg_604

7. UDP-N-acetyl-D-glucosamine 4-epimerase (rxn00295), EC 5.1.3.2, 5.1.3.7
   UDP-N-acetylglucosamine <=> UDP-N-acetyl-D-galactosamine  (cytosol)
   Genes: peg_503

8. UDP-N-acetyl-D-glucosamine 2-epimerase (rxn00297), EC 5.1.3.14
   UDP-N-acetylglucosamine <=> UDP-N-acetyl-D-mannosamine  (cytosol)
   Genes: peg_1024 or peg_604

9. Phosphoenolpyruvate:UDP-N-acetyl-D-glucosamine (rxn00461), EC 2.5.1.7
   Phosphoenolpyruvate + UDP-N-acetylglucosamine <=> Phosphate + UDP-N-acetylglucosamine enolpyruvate + H+  (cytosol)
   Genes: peg_108

10. UDP-N-acetylmuramate:NADP+ oxidoreductase (rxn02285), EC 1.1.1.158, 1.3.1.98
   UDP-N-acetylglucosamine enolpyruvate + H+ + NADPH => UDP-MurNAc + NADP  (cytosol)
   Genes: peg_1697

11. Hexosaminidase (rxn00016), EC 3.2.1.52
   H2O + Chitobiose <=> 2 N-Acetyl-D-glucosamine  (cytosol)
   Genes: peg_802